A KEGG organism pathway
Organism: Methylorubrum extorquens PA1 (Prokaryotes > Bacteria > Alphaproteobacteria > Methylorubrum)
Genes are placed on KEGG's reference pathway by orthology. The organism may not use every step.

## Reaction sequence 1
1) UDP-glucose => UDP-glucuronate. UDP-glucose + H2O + 2 NAD+ <=> UDP-glucuronate + 2 NADH + 2 H+ (R00286, EC 1.1.1.22). Catalysed by UDPglucose 6-dehydrogenase: Mext_3028, Mext_1948, Mext_3681.
2) UDP-glucuronate <=> UDP-D-galacturonate (R01385, EC 5.1.3.6). Catalysed by UDP-glucuronate 4-epimerase: Mext_3553, Mext_3027.

## Further reactions
* L-Gulonate <=> L-Gulono-1,4-lactone. L-Gulono-1,4-lactone + H2O <=> L-Gulonate (R02933, EC 3.1.1.17). Catalysed by gluconolactonase: Mext_0612.
* GDP-mannose <=> GDP-L-galactose (R00889, EC 5.1.3.18). Catalysed by GDP-D-mannose 3', 5'-epimerase: Mext_4131.
* GDP-mannose <=> GDP-L-gulose (R07672, EC 5.1.3.18). Catalysed by GDP-D-mannose 3', 5'-epimerase: Mext_4131.
* GDP-L-gulose <=> GDP-L-galactose (R07673, EC 5.1.3.-). Catalysed by GDP-D-mannose 3', 5'-epimerase: Mext_4131.

Name of this pathway: Ascorbate and aldarate metabolism - Methylorubrum extorquens PA1
KEGG pathway mex00053
Class: Metabolism > Carbohydrate metabolism

## Modules complete in this genome
* UDP-GlcA/GalA biosynthesis, UDP-Glc => UDP-GlcA => UDP-GalA (M00999)
